One subsystem of Path2Models BMID000000140591, a genome-scale metabolic model of Liberibacter solanacearum (strain CLso-ZC1): 25 reactions and 16 genes.
The model assigns no subsystems; reactions are grouped by the KEGG pathway of their KEGG reaction, so a group may be only a fragment of its pathway. Arrows are two-way because the pipeline did not curate directions.

1. dihydrofolate:NAD+ oxidoreductase, EC 1.5.1.3
   H(+) + NADH(2-) + folate ⇌ dihydrofolate(2-) + NAD(+)  (intracellular)
   Genes: CKC_RS03620 [CKC_03765]

2. 5,6,7,8-tetrahydrofolate:NAD+ oxidoreductase, EC 1.5.1.3
   H(+) + NADH(2-) + dihydrofolate(2-) ⇌ (6S)-5,6,7,8-tetrahydrofolate + NAD(+)  (intracellular)
   Genes: CKC_RS03620 [CKC_03765]

3. 5,6,7,8-tetrahydrofolate:NAD+ oxidoreductase, EC 1.5.1.3
   2 H(+) + 2 NADH(2-) + folate ⇌ (6S)-5,6,7,8-tetrahydrofolate + 2 NAD(+)  (intracellular)
   Genes: CKC_RS03620 [CKC_03765]

4. 5,6,7,8-tetrahydrofolate:NADP+ oxidoreductase, EC 1.5.1.3
   H(+) + dihydrofolate(2-) + NADPH ⇌ NADP(+) + (6S)-5,6,7,8-tetrahydrofolate  (intracellular)
   Genes: CKC_RS03620 [CKC_03765] or MetaCyc_GHHM_785_MONOMER

5. dihydrofolate:NADP+ oxidoreductase, EC 1.5.1.3
   H(+) + NADPH + folate ⇌ dihydrofolate(2-) + NADP(+)  (intracellular)
   Genes: CKC_RS03620 [CKC_03765]

6. 7,8-dihydropteroate:L-glutamate ligase (ADP-forming), EC 6.3.2.12, 6.3.2.17
   H(+) + dihydrofolate(2-) + ADP + phosphate ⇌ ATP + L-glutamate + 7,8-dihydropteroate  (intracellular)
   Genes: CKC_RS01395 [CKC_01470] or MetaCyc_GHHM_300_MONOMER

7. 2-amino-4-hydroxy-6-hydroxymethyl-7,8-dihydropteridine-diphosphate:4-aminobenzoate 2-amino-4-hydroxydihydropteridine-6-methenyltransferase, EC 2.5.1.15
   2-Amino-4-hydroxy-6-hydroxymethyl-7,8-dihydropteridine diphosphate + 4-aminobenzoate ⇌ diphosphate(3-) + 7,8-dihydropteroate  (intracellular)
   Genes: folP [CKC_04255] or MetaCyc_GHHM_883_MONOMER

8. 2-amino-4-hydroxy-6-hydroxymethyl-7,8-dihydropteridine:4-aminobenzoate 2-amino-4-hydroxydihydropteridine-6-methenyltransferase, EC 2.5.1.15
   H2O + 7,8-dihydropteroate ⇌ 4-aminobenzoate + 2-amino-6-(hydroxymethyl)-7,8-dihydropteridin-4-ol  (intracellular)
   Genes: folP [CKC_04255]

9. ATP:2-amino-4-hydroxy-6-hydroxymethyl-7,8-dihydropteridine 6'-pyrophosphotransferase, EC 2.7.6.3
   H(+) + 2-Amino-4-hydroxy-6-hydroxymethyl-7,8-dihydropteridine diphosphate + AMP ⇌ ATP + 2-amino-6-(hydroxymethyl)-7,8-dihydropteridin-4-ol  (intracellular)
   Genes: folK [CKC_04245] or MetaCyc_GHHM_881_MONOMER

10. 2-amino-4-hydroxy-6-(D-erythro-1,2,3-trihydroxypropyl)-7,8-dihydropteridine glycolaldehyde-lyase, EC 4.1.2.25
   7,8-dihydroneopterin ⇌ glycolaldehyde + 2-amino-6-(hydroxymethyl)-7,8-dihydropteridin-4-ol  (intracellular)
   Genes: folB [CKC_04250] or MetaCyc_GHHM_882_MONOMER

11. 4-amino-4-deoxychorismate pyruvate-lyase, EC 4.1.3.38
   H(+) + pyruvate + 4-aminobenzoate ⇌ 4-amino-4-deoxychorismate(1-)  (intracellular)
   Genes: MetaCyc_GHHM_1165_MONOMER

12. chorismate:L-glutamine aminotransferase, EC 2.6.1.85
   chorismate(2-) + L-glutamine zwitterion ⇌ 4-amino-4-deoxychorismate(1-) + L-glutamate  (intracellular)

13. Tetrahydrofolyl-[Glu](n):L-glutamate gamma-ligase (ADP-forming), EC 6.3.2.17
   Tetrahydrofolyl-[Glu](n) + ATP + L-glutamate ⇌ Tetrahydrofolyl-[Glu](n) + ADP + phosphate  (intracellular)
   Genes: CKC_RS01395 [CKC_01470]

14. Tetrahydrofolate:L-glutamate gamma-ligase (ADP-forming), EC 6.3.2.17
   ATP + (6S)-5,6,7,8-tetrahydrofolate + L-glutamate ⇌ a tetrahydrofolate-glutamate + ADP + phosphate  (intracellular)
   Genes: CKC_RS01395 [CKC_01470]

15. R04638, EC 3.6.1.-, 3.6.1.n4
   H2O + 7,8-dihydroneopterin 3'-triphosphate(4-) ⇌ H(+) + diphosphate(3-) + 7,8-dihydroneopterin 3'-phosphate(2-)  (intracellular)

16. R04621, EC 3.6.1.-
   phosphate + 7,8-dihydroneopterin ⇌ 7,8-dihydroneopterin 3'-phosphate(2-) + H2O  (intracellular)

17. 5,6,7,8-tetrahydrofolate:NADP+ oxidoreductase, EC 1.5.1.3
   2 H(+) + 2 NADPH + folate ⇌ 2 NADP(+) + (6S)-5,6,7,8-tetrahydrofolate  (intracellular)
   Genes: CKC_RS03620 [CKC_03765]

18. 7-aminomethyl-7-carbaguanine:NADP+ oxidoreductase, EC 1.7.1.13
   3 H(+) + 7-cyano-7-deazaguanine + 2 NADPH ⇌ 7-ammoniomethyl-7-deazaguanine + 2 NADP(+)  (intracellular)
   Genes: queF [CKC_02420] or MetaCyc_GHHM_503_MONOMER

19. GTP 8,9-hydrolase, EC 3.5.4.16
   H(+) + H2O + GTP ⇌ Formamidopyrimidine nucleoside triphosphate  (intracellular)
   Genes: folE [CKC_04740]

20. formamidopyrimidine nucleoside triphosphate amidohydrolase, EC 3.5.4.16
   H2O + Formamidopyrimidine nucleoside triphosphate ⇌ 2 H(+) + formate + triaminopyrimidine triphosphate  (intracellular)
   Genes: folE [CKC_04740]

21. 2,5-Diaminopyrimidine nucleoside triphosphate mutase, EC 3.5.4.16
   H(+) + triaminopyrimidine triphosphate ⇌ 2,5-Diamino-6-(5'-triphosphoryl-3',4'-trihydroxy-2'-oxopentyl)- amino-4-oxopyrimidine  (intracellular)
   Genes: folE [CKC_04740]

22. 2-Amino-4-hydroxy-6-(erythro-1,2,3-trihydroxypropyl) dihydropteridine triphosphate hydrolase, EC 3.5.4.16
   H(+) + H2O + 7,8-dihydroneopterin 3'-triphosphate(4-) ⇌ 2,5-Diamino-6-(5'-triphosphoryl-3',4'-trihydroxy-2'-oxopentyl)- amino-4-oxopyrimidine  (intracellular)
   Genes: folE [CKC_04740]

23. 7-carboxy-7-carbaguanine:ammonia ligase (ADP-forming), EC 6.3.4.20
   H(+) + H2O + 7-cyano-7-deazaguanine + ADP + phosphate ⇌ NH4(+) + ATP + 7-carboxy-7-deazaguanine  (intracellular)
   Genes: queC [CKC_03115]

24. 2-amino-4-hydroxy-6-(erythro-1,2,3-trihydroxypropyl) dihydropteridine triphosphate lyase, EC 4.2.3.12
   H(+) + triphosphate(4-) + 6-pyruvoyl-5,6,7,8-tetrahydropterin ⇌ H(+) + 7,8-dihydroneopterin 3'-triphosphate(4-)  (intracellular)
   Genes: queD [CKC_03120]

25. 7,8-dihydroneopterin 3'-triphosphate acetaldehyde-lyase (6-carboxy-5,6,7,8-tetrahydropterin and triphosphate-forming), EC 4.1.2.50
   H(+) + H2O + 7,8-dihydroneopterin 3'-triphosphate(4-) ⇌ 2 H(+) + 6-carboxy-5,6,7,8-tetrahydropterin + triphosphate(4-) + acetaldehyde  (intracellular)
   Genes: queD [CKC_03120]

Genes: CKC_RS03620, MetaCyc_GHHM_785_MONOMER, CKC_RS01395, MetaCyc_GHHM_300_MONOMER, folP, MetaCyc_GHHM_883_MONOMER, folK, MetaCyc_GHHM_881_MONOMER, folB, MetaCyc_GHHM_882_MONOMER, folE, queD, queC, queF, MetaCyc_GHHM_503_MONOMER, MetaCyc_GHHM_1165_MONOMER

Subsystem: Folate biosynthesis